Amino sugar and nucleotide sugar metabolism in Saccharomyces cerevisiae S288C
Subsystem of Model Exported from COBRA Toolbox (hongzhonglu/yeast_GEM_multi_omics_analysis), a genome-scale metabolic model of Saccharomyces cerevisiae S288C. It holds 4 reactions and 4 genes.

reaction | equation | compartment | EC | gene rule | PMID
glucosamine-6-phosphate deaminase | alpha-D-glucosamine 6-phosphate + H2O => ammonium + D-fructose 6-phosphate | cytoplasm | - | - | -
UDP-N-acetylglucosamine diphosphorylase | H+ + N-acetyl-alpha-D-glucosamine 1-phosphate + UTP <=> diphosphate + UDP-N-acetyl-alpha-D-glucosamine | cytoplasm | - | QRI1 | -
NADH:ferricytochrome-b5 oxidoreductase | NADH + 2 Ferricytochrome b5 <=> H+ + NAD + 2 Ferrocytochrome b5 | cytoplasm | - | CBR1 or PGA3 | -
NADH-cytochrome b5 reductase 1 (EC 1.6.2.2) (Microsomal cytochrome b reductase) (P35) | NADH + 2 Ferricytochrome b5 <=> H+ + NAD + 2 Ferrocytochrome b5 | cytoplasm | - | CBR1 or MCR1 or PGA3 | -

Genes: QRI1, CBR1, PGA3, MCR1